One subsystem of model_modified (SysBioChalmers/EnzymeConstrained_humanModels), a genome-scale metabolic model of Homo sapiens: 8 reactions and 19 genes.

- acetoacetate + ATP + CoA => acetoacetyl-CoA + AMP + PPi in the cytosol. HMR_1436 (EC 6.2.1.16), encoded by AACS.
- acetoacetyl-CoA + CoA <=> 2 acetyl-CoA in the cytosol. HMR_1434 (EC 2.3.1.9), encoded by ACAT2.
- butyryl-CoA + FAD => crotonyl-CoA + FADH2 in the mitochondria. HMR_3163 (EC 1.3.99.3), encoded by ACAD10 or ACADM or ACADS or ACAD8 or ACAD9 or ACADSB or ACAD11.
- (R)-3-hydroxybutanoyl-CoA <=> crotonyl-CoA + H2O in the mitochondria. HMR_7709 (EC 4.2.1.55), encoded by ECHDC2.
- crotonyl-CoA + H2O <=> (R)-3-hydroxybutanoyl-CoA in the mitochondria. 3-Hydroxybutyryl Coenzyme A Dehydratase, Mitochondrial (EC 4.2.1.55), encoded by ECHDC2. PMID 9073515.
- (R)-3-hydroxybutanoate + NAD+ <=> acetoacetate + H+ + NADH in the mitochondria. HMR_4461 (EC 1.1.1.30), encoded by BDH1 or BDH2.
- acetoacetyl-CoA + acetyl-CoA + H2O => CoA + HMG-CoA in the peroxisome. HMR_4604 (EC 2.3.3.10), encoded by HMGCS1 or HMGCS2.
- 2-hydroxybutyrate + NAD+ <=> 2-oxobutyrate + H+ + NADH in the cytosol. HMR_5351 (EC 1.1.1.27), encoded by LDHB or UEVLD or LDHC or LDHAL6A or LDHAL6B.

Genes: ACAT2, AACS, ACAD10, ACADM, ACADS, ACAD8, ACAD9, ACADSB, ACAD11, BDH1, BDH2, HMGCS1, HMGCS2, LDHB, UEVLD, LDHC, LDHAL6A, LDHAL6B, ECHDC2

Subsystem: Butanoate metabolism